One subsystem of 2032625.0 (lanl/friendlyNets), a genome-scale metabolic model of Halomonas salipaludis: 3 reactions and 6 genes.
The model file names no subsystems; reactions are grouped by the subsystem or pathway that their identifiers have in BiGG, VMH, KEGG or MetaCyc, so a group may be only a fragment of its pathway.

- ATP + Acetate <=> Acetylphosphate + ADP in the cytosol. ATP:acetate phosphotransferase (EC 2.7.2.1, 2.7.2.15), encoded by WP_095623293.1 or WP_095621261.1.
- Phosphate + Acetyl-CoA <=> CoA + Acetylphosphate in the cytosol. acetyl-CoA:phosphate acetyltransferase (EC 2.3.1.8), encoded by WP_229359197.1 or WP_095621262.1 or WP_217987823.1.
- Taurine + O2 + 2-Oxoglutarate => CO2 + Succinate + Sulfite + Aminoacetaldehyde in the cytosol. Taurine, 2-oxoglutarate:O2 oxidoreductase (sulfite-forming) (EC 1.14.11.17), encoded by WP_176475798.1.

Genes: WP_095623293.1, WP_095621261.1, WP_229359197.1, WP_095621262.1, WP_217987823.1, WP_176475798.1

Subsystem: Taurine and hypotaurine metabolism